# Biosynthesis of cofactors - Allomuricauda ruestringensis
KEGG pathway mrs01240
Organism: Allomuricauda ruestringensis (Prokaryotes > Bacteria > Bacteroidota > Flagellimonas)
Derived from the reference map by orthology, which does not show that the pathway is active here.
Class: Pathway map

[Heme biosynthesis, plants and bacteria, glutamate => heme (module M00121, complete in this genome)]
1) L-Glutamate => L-Glutamyl-tRNA(Glu). tRNA(Glu) + L-Glutamate + ATP <=> L-Glutamyl-tRNA(Glu) + Diphosphate + AMP (R05578, EC 6.1.1.17). Catalysed by glutamyl-tRNA synthetase: Murru_1329.
2) L-Glutamyl-tRNA(Glu) => (S)-4-Amino-5-oxopentanoate. L-Glutamyl-tRNA(Glu) + NADPH + H+ <=> (S)-4-Amino-5-oxopentanoate + tRNA(Glu) + NADP+ (R04109, EC 1.2.1.70). Catalysed by glutamyl-tRNA reductase: Murru_1491.
3) (S)-4-Amino-5-oxopentanoate => 5-Aminolevulinate. 5-Aminolevulinate <=> (S)-4-Amino-5-oxopentanoate (R02272, EC 5.4.3.8). Catalysed by glutamate-1-semialdehyde 2,1-aminomutase: Murru_0800.
4) 5-Aminolevulinate => Porphobilinogen. 2 5-Aminolevulinate <=> Porphobilinogen + 2 H2O (R00036, EC 4.2.1.24). Catalysed by porphobilinogen synthase: Murru_1482.
5) Porphobilinogen => Hydroxymethylbilane. 4 Porphobilinogen + H2O <=> Hydroxymethylbilane + 4 Ammonia (R00084, EC 2.5.1.61). Catalysed by hydroxymethylbilane synthase: Murru_1490.
6) Hydroxymethylbilane => Uroporphyrinogen III. Hydroxymethylbilane <=> Uroporphyrinogen III + H2O (R03165, EC 4.2.1.75). Catalysed by uroporphyrinogen-III synthase: Murru_0997, Murru_1489.
7) Uroporphyrinogen III => Coproporphyrinogen III. Uroporphyrinogen III <=> Coproporphyrinogen III + 4 CO2 (R03197, EC 4.1.1.37). Catalysed by uroporphyrinogen decarboxylase: Murru_1488.
8) Coproporphyrinogen III => Protoporphyrinogen IX. Coproporphyrinogen III + Oxygen <=> Protoporphyrinogen IX + 2 CO2 + 2 H2O (R03220, EC 1.3.3.3). Catalysed by coproporphyrinogen III oxidase: Murru_1486. Alternatively: Coproporphyrinogen III + 2 S-Adenosyl-L-methionine <=> Protoporphyrinogen IX + 2 CO2 + 2 L-Methionine + 2 5'-Deoxyadenosine (R06895, EC 1.3.98.3). Catalysed by oxygen-independent coproporphyrinogen III oxidase: Murru_1785.
9) Protoporphyrinogen IX => Protoporphyrin. Protoporphyrinogen IX + 3 Quinone <=> Protoporphyrin + 3 Hydroquinone (R09489, EC 1.3.5.3). Catalysed by menaquinone-dependent protoporphyrinogen oxidase: Murru_0458. Alternatively: Protoporphyrinogen IX + 3 Acceptor <=> Protoporphyrin + 3 Reduced acceptor (R12605, EC 1.3.99.-). Catalysed by protoporphyrinogen IX oxidase: Murru_1416.
10) Protoporphyrin => Heme. Protoporphyrin + Fe2+ <=> Heme + 2 H+ (R00310, EC 4.98.1.1). Catalysed by protoporphyrin/coproporphyrin ferrochelatase: Murru_1496.

[Pyrimidine ribonucleotide biosynthesis, UMP => UDP/UTP,CDP/CTP (module M00052, complete in this genome)]
1) UMP <=> UDP. ATP + UMP <=> ADP + UDP (R00158, EC 2.7.4.22). Catalysed by uridylate kinase: Murru_1816.
2) UDP <=> UTP. ATP + UDP <=> ADP + UTP (R00156, EC 2.7.4.6). Catalysed by nucleoside-diphosphate kinase: Murru_0267.
3) UTP => CTP. ATP + UTP + Ammonia <=> ADP + Orthophosphate + CTP (R00571, EC 6.3.4.2). Catalysed by CTP synthase: Murru_2360. Alternatively: ATP + UTP + L-Glutamine + H2O <=> ADP + Orthophosphate + CTP + L-Glutamate (R00573, EC 6.3.4.2). Catalysed by CTP synthase: Murru_2360.
4) CTP <=> CDP. ATP + CDP <=> ADP + CTP (R00570, EC 2.7.4.6). Catalysed by nucleoside-diphosphate kinase: Murru_0267.

[Pantothenate biosynthesis, valine/L-aspartate => pantothenate (module M00119, complete in this genome)]
1) L-Valine <=> 3-Methyl-2-oxobutanoic acid. L-Valine + 2-Oxoglutarate <=> 3-Methyl-2-oxobutanoic acid + L-Glutamate (R01214, EC 2.6.1.42). Catalysed by branched-chain amino acid aminotransferase: Murru_0385, Murru_2933.
2) 3-Methyl-2-oxobutanoic acid => 2-Dehydropantoate. 5,10-Methylenetetrahydrofolate + 3-Methyl-2-oxobutanoic acid + H2O <=> Tetrahydrofolate + 2-Dehydropantoate (R01226, EC 2.1.2.11). Catalysed by 3-methyl-2-oxobutanoate hydroxymethyltransferase: Murru_3405.
3) 2-Dehydropantoate => (R)-Pantoate. (R)-Pantoate + NADP+ <=> 2-Dehydropantoate + NADPH + H+ (R02472, EC 1.1.1.169). Catalysed by 2-dehydropantoate 2-reductase: Murru_2591, Murru_2622.
4) New starting compound: L-Aspartate => beta-Alanine. L-Aspartate <=> beta-Alanine + CO2 (R00489, EC 4.1.1.11). Catalysed by aspartate 1-decarboxylase: Murru_1074.
5) (R)-Pantoate + beta-Alanine => Pantothenate. ATP + (R)-Pantoate + beta-Alanine <=> AMP + Diphosphate + Pantothenate (R02473, EC 6.3.2.1). Catalysed by pantoate--beta-alanine ligase: Murru_1075.

[Coenzyme A biosynthesis, pantothenate => CoA (module M00120, complete in this genome)]
1) Pantothenate => D-4'-Phosphopantothenate. ATP + Pantothenate <=> ADP + D-4'-Phosphopantothenate (R03018, EC 2.7.1.33). Catalysed by type III pantothenate kinase: Murru_0896.
2) D-4'-Phosphopantothenate => (R)-4'-Phosphopantothenoyl-L-cysteine. CTP + D-4'-Phosphopantothenate + L-Cysteine <=> CMP + Diphosphate + (R)-4'-Phosphopantothenoyl-L-cysteine (R04231, EC 6.3.2.5). Catalysed by phosphopantothenoylcysteine decarboxylase / phosphopantothenate---cysteine ligase: Murru_3461.
3) (R)-4'-Phosphopantothenoyl-L-cysteine => Pantetheine 4'-phosphate. (R)-4'-Phosphopantothenoyl-L-cysteine <=> Pantetheine 4'-phosphate + CO2 (R03269, EC 4.1.1.36). Catalysed by phosphopantothenoylcysteine decarboxylase / phosphopantothenate---cysteine ligase: Murru_3461.
4) Pantetheine 4'-phosphate => Dephospho-CoA. ATP + Pantetheine 4'-phosphate <=> Diphosphate + Dephospho-CoA (R03035, EC 2.7.7.3). Catalysed by pantetheine-phosphate adenylyltransferase: Murru_2124.
5) Dephospho-CoA => CoA. ATP + Dephospho-CoA <=> ADP + CoA (R00130, EC 2.7.1.24). Catalysed by dephospho-CoA kinase: Murru_3455.

[Adenine ribonucleotide biosynthesis, IMP => ADP,ATP (module M00049, complete in this genome)]
1) IMP => N6-(1,2-Dicarboxyethyl)-AMP. GTP + IMP + L-Aspartate <=> GDP + Orthophosphate + N6-(1,2-Dicarboxyethyl)-AMP (R01135, EC 6.3.4.4). Catalysed by adenylosuccinate synthase: Murru_0280.
2) N6-(1,2-Dicarboxyethyl)-AMP => AMP. N6-(1,2-Dicarboxyethyl)-AMP <=> Fumarate + AMP (R01083, EC 4.3.2.2). Catalysed by adenylosuccinate lyase: Murru_0048.
3) AMP => ADP. ATP + AMP <=> 2 ADP (R00127, EC 2.7.4.3). Catalysed by adenylate kinase: Murru_0708.
4) ADP => ATP. ATP + NDP <=> ADP + Nucleoside triphosphate (R00331, EC 2.7.4.6). Catalysed by nucleoside-diphosphate kinase: Murru_0267.

[C1-unit interconversion, prokaryotes (module M00140, complete in this genome)]
1) Tetrahydrofolate => 5,10-Methylenetetrahydrofolate. 5,10-Methylenetetrahydrofolate + Glycine + H2O <=> Tetrahydrofolate + L-Serine (R00945, EC 2.1.2.1). Catalysed by glycine hydroxymethyltransferase: Murru_3430.
2) 5,10-Methylenetetrahydrofolate <=> 5,10-Methenyltetrahydrofolate. 5,10-Methylenetetrahydrofolate + NADP+ <=> 5,10-Methenyltetrahydrofolate + NADPH (R01220, EC 1.5.1.5). Catalysed by methylenetetrahydrofolate dehydrogenase (NADP+) / methenyltetrahydrofolate cyclohydrolase: Murru_0633.
3) 5,10-Methenyltetrahydrofolate <=> 10-Formyltetrahydrofolate. 5,10-Methenyltetrahydrofolate + H2O <=> 10-Formyltetrahydrofolate + H+ (R01655, EC 3.5.4.9). Catalysed by methylenetetrahydrofolate dehydrogenase (NADP+) / methenyltetrahydrofolate cyclohydrolase: Murru_0633.
4) 10-Formyltetrahydrofolate => Tetrahydrofolate. Tetrahydrofolate + Formate + ATP <=> ADP + Orthophosphate + 10-Formyltetrahydrofolate (R00943, EC 6.3.4.3). Catalysed by formate--tetrahydrofolate ligase: Murru_1093.

[Lipoic acid biosynthesis, plants and bacteria, octanoyl-ACP => dihydrolipoyl-E2/H (module M00881, complete in this genome)]
1) Octanoyl-[acp] => [Lipoyl-carrier protein E2]-N6-octanoyl-L-lysine. Octanoyl-[acp] + Lipoyl-carrier protein E2 <=> [Lipoyl-carrier protein E2]-N6-octanoyl-L-lysine + Acyl-carrier protein (R12427, EC 2.3.1.181). Catalysed by lipoyl(octanoyl) transferase: Murru_0776.
2) [Lipoyl-carrier protein E2]-N6-octanoyl-L-lysine => Enzyme N6-(dihydrolipoyl)lysine. [Lipoyl-carrier protein E2]-N6-octanoyl-L-lysine + [Fe-S] cluster scaffold protein carrying a [4Fe-4S]2+ cluster + 2 S-Adenosyl-L-methionine + 2 Reduced [2Fe-2S] ferredoxin + 8 H+ <=> Enzyme N6-(dihydrolipoyl)lysine + [Fe-S] cluster scaffold protein + 2 Hydrogen sulfide + 4 Fe2+ + 2 L-Methionine + 2 5'-Deoxyadenosine + 2 Oxidized [2Fe-2S] ferredoxin (R12423, EC 2.8.1.8). Catalysed by lipoyl synthase: Murru_2096.
3) From the substrate of step 1: Octanoyl-[acp] => [Glycine cleavage system H]-N6-octanoyl-L-lysine. Octanoyl-[acp] + Glycine cleavage system H <=> [Glycine cleavage system H]-N6-octanoyl-L-lysine + Acyl-carrier protein (R12428, EC 2.3.1.181). Catalysed by lipoyl(octanoyl) transferase: Murru_0776.
4) [Glycine cleavage system H]-N6-octanoyl-L-lysine => Dihydrolipoylprotein. [Glycine cleavage system H]-N6-octanoyl-L-lysine + [Fe-S] cluster scaffold protein carrying a [4Fe-4S]2+ cluster + 2 S-Adenosyl-L-methionine + 2 Reduced [2Fe-2S] ferredoxin + 8 H+ <=> Dihydrolipoylprotein + [Fe-S] cluster scaffold protein + 2 Hydrogen sulfide + 4 Fe2+ + 2 L-Methionine + 2 5'-Deoxyadenosine + 2 Oxidized [2Fe-2S] ferredoxin (R12424, EC 2.8.1.8). Catalysed by lipoyl synthase: Murru_2096.

[Riboflavin biosynthesis, plants and bacteria, GTP => riboflavin/FMN/FAD (module M00125, partly present)]
1) GTP => 2,5-Diamino-6-(5-phospho-D-ribosylamino)pyrimidin-4(3H)-one. GTP + 4 H2O <=> Formate + 2,5-Diamino-6-(5-phospho-D-ribosylamino)pyrimidin-4(3H)-one + 2 Orthophosphate (R00425, EC 3.5.4.25). Catalysed by 3,4-dihydroxy 2-butanone 4-phosphate synthase / GTP cyclohydrolase II: Murru_3282.
2) 2,5-Diamino-6-(5-phospho-D-ribosylamino)pyrimidin-4(3H)-one => 5-Amino-6-(5'-phosphoribosylamino)uracil. 2,5-Diamino-6-(5-phospho-D-ribosylamino)pyrimidin-4(3H)-one + H2O <=> 5-Amino-6-(5'-phosphoribosylamino)uracil + Ammonia (R03459, EC 3.5.4.26). Catalysed by diaminohydroxyphosphoribosylaminopyrimidine deaminase / 5-amino-6-(5-phosphoribosylamino)uracil reductase: Murru_3474.
3) 5-Amino-6-(5'-phosphoribosylamino)uracil => 5-Amino-6-(5'-phospho-D-ribitylamino)uracil. 5-Amino-6-(5'-phospho-D-ribitylamino)uracil + NADP+ <=> 5-Amino-6-(5'-phosphoribosylamino)uracil + NADPH + H+ (R03458, EC 1.1.1.193). Catalysed by diaminohydroxyphosphoribosylaminopyrimidine deaminase / 5-amino-6-(5-phosphoribosylamino)uracil reductase: Murru_3474.
4) 5-Amino-6-(5'-phospho-D-ribitylamino)uracil => 5-Amino-6-(1-D-ribitylamino)uracil. Reaction R07280. No gene is listed for this step.
5) New starting compound: D-Ribulose 5-phosphate => L-3,4-Dihydroxybutan-2-one 4-phosphate. D-Ribulose 5-phosphate <=> L-3,4-Dihydroxybutan-2-one 4-phosphate + Formate (R07281, EC 4.1.99.12). Catalysed by 3,4-dihydroxy 2-butanone 4-phosphate synthase / GTP cyclohydrolase II: Murru_3282.
6) 5-Amino-6-(1-D-ribitylamino)uracil + L-3,4-Dihydroxybutan-2-one 4-phosphate => 6,7-Dimethyl-8-(D-ribityl)lumazine. 5-Amino-6-(1-D-ribitylamino)uracil + L-3,4-Dihydroxybutan-2-one 4-phosphate <=> 6,7-Dimethyl-8-(D-ribityl)lumazine + 2 H2O + Orthophosphate (R04457, EC 2.5.1.78). Catalysed by 6,7-dimethyl-8-ribityllumazine synthase: Murru_0262.
7) 6,7-Dimethyl-8-(D-ribityl)lumazine => Riboflavin. 2 6,7-Dimethyl-8-(D-ribityl)lumazine <=> Riboflavin + 5-Amino-6-(1-D-ribitylamino)uracil (R00066, EC 2.5.1.9). Catalysed by riboflavin synthase: Murru_1262.
8) Riboflavin => FMN. ATP + Riboflavin <=> ADP + FMN (R00549, EC 2.7.1.26). Catalysed by riboflavin kinase / FMN adenylyltransferase: Murru_1669.
9) FMN => FAD. ATP + FMN <=> Diphosphate + FAD (R00161, EC 2.7.7.2). Catalysed by riboflavin kinase / FMN adenylyltransferase: Murru_1669.

[Tetrahydrofolate biosynthesis, GTP => THF (module M00126, partly present)]
1) GTP => Formamidopyrimidine nucleoside triphosphate. GTP + H2O <=> Formamidopyrimidine nucleoside triphosphate (R00428, EC 3.5.4.16). Catalysed by GTP cyclohydrolase IA: Murru_0492, Murru_2647, Murru_3061.
2) Formamidopyrimidine nucleoside triphosphate => 2,5-Diaminopyrimidine nucleoside triphosphate. Formamidopyrimidine nucleoside triphosphate + H2O <=> 2,5-Diaminopyrimidine nucleoside triphosphate + Formate (R05046, EC 3.5.4.16). Catalysed by GTP cyclohydrolase IA: Murru_0492, Murru_2647, Murru_3061.
3) 2,5-Diaminopyrimidine nucleoside triphosphate <=> 2,5-Diamino-6-(5'-triphosphoryl-3',4'-trihydroxy-2'-oxopentyl)-amino-4-oxopyrimidine (R05048, EC 3.5.4.16). Catalysed by GTP cyclohydrolase IA: Murru_0492, Murru_2647, Murru_3061.
4) 2,5-Diamino-6-(5'-triphosphoryl-3',4'-trihydroxy-2'-oxopentyl)-amino-4-oxopyrimidine => 7,8-Dihydroneopterin 3'-triphosphate. 7,8-Dihydroneopterin 3'-triphosphate + H2O <=> 2,5-Diamino-6-(5'-triphosphoryl-3',4'-trihydroxy-2'-oxopentyl)-amino-4-oxopyrimidine (R04639, EC 3.5.4.16). Catalysed by GTP cyclohydrolase IA: Murru_0492, Murru_2647, Murru_3061.
5) 7,8-Dihydroneopterin 3'-triphosphate => Dihydroneopterin phosphate. Reaction R04638. No gene is listed for this step.
6) Dihydroneopterin phosphate => 7,8-Dihydroneopterin. Reaction R04621. No gene is listed for this step.
Alternative to steps 5-6: 7,8-Dihydroneopterin 3'-triphosphate => 7,8-Dihydroneopterin. 7,8-Dihydroneopterin 3'-triphosphate + 3 H2O <=> 7,8-Dihydroneopterin + 3 Orthophosphate (R04620, EC 3.1.3.1). Catalysed by alkaline phosphatase D: Murru_0268.
7) 7,8-Dihydroneopterin => 6-(Hydroxymethyl)-7,8-dihydropterin. 7,8-Dihydroneopterin <=> Glycolaldehyde + 6-(Hydroxymethyl)-7,8-dihydropterin (R03504, EC 4.1.2.25). Catalysed by 7,8-dihydroneopterin aldolase/epimerase/oxygenase: Murru_1318.
8) 6-(Hydroxymethyl)-7,8-dihydropterin => 6-Hydroxymethyl-7,8-dihydropterin diphosphate. Reaction R03503. No gene is listed for this step.
9) From the product of step 7: 6-(Hydroxymethyl)-7,8-dihydropterin => Dihydropteroate. 6-(Hydroxymethyl)-7,8-dihydropterin + 4-Aminobenzoate <=> Dihydropteroate + H2O (R03066, EC 2.5.1.15). Catalysed by dihydropteroate synthase: Murru_0473.
10) From the product of step 8: 6-Hydroxymethyl-7,8-dihydropterin diphosphate => Dihydropteroate. 6-Hydroxymethyl-7,8-dihydropterin diphosphate + 4-Aminobenzoate <=> Diphosphate + Dihydropteroate (R03067, EC 2.5.1.15). Catalysed by dihydropteroate synthase: Murru_0473.
11) Dihydropteroate => Dihydrofolate. ATP + Dihydropteroate + L-Glutamate <=> ADP + Orthophosphate + Dihydrofolate (R02237, EC 6.3.2.12, 6.3.2.17). Catalysed by dihydrofolate synthase / folylpolyglutamate synthase: Murru_0754.
12) Dihydrofolate <=> Tetrahydrofolate. Tetrahydrofolate + NAD+ <=> Dihydrofolate + NADH + H+ (R00936, EC 1.5.1.3). Catalysed by dihydrofolate reductase: Murru_1930. Alternatively: Tetrahydrofolate + NADP+ <=> Dihydrofolate + NADPH + H+ (R00939, EC 1.5.1.3). Catalysed by dihydrofolate reductase: Murru_1930.

[Menaquinone biosynthesis, chorismate (+ polyprenyl-PP) => menaquinol (module M00116, partly present)]
1) Chorismate <=> Isochorismate. Reaction R01717. No gene is listed for this step.
2) Isochorismate => 2-Succinyl-5-enolpyruvyl-6-hydroxy-3-cyclohexene-1-carboxylate. Isochorismate + 2-Oxoglutarate <=> 2-Succinyl-5-enolpyruvyl-6-hydroxy-3-cyclohexene-1-carboxylate + CO2 (R08165, EC 2.2.1.9). Catalysed by 2-succinyl-5-enolpyruvyl-6-hydroxy-3-cyclohexene-1-carboxylate synthase: Murru_2971.
3) 2-Succinyl-5-enolpyruvyl-6-hydroxy-3-cyclohexene-1-carboxylate => (1R,6R)-6-Hydroxy-2-succinylcyclohexa-2,4-diene-1-carboxylate. Reaction R08166. No gene is listed for this step.
4) (1R,6R)-6-Hydroxy-2-succinylcyclohexa-2,4-diene-1-carboxylate => 2-Succinylbenzoate. 2-Succinylbenzoate + H2O <=> (1R,6R)-6-Hydroxy-2-succinylcyclohexa-2,4-diene-1-carboxylate (R04031, EC 4.2.1.113). Catalysed by o-succinylbenzoate synthase: Murru_2978.
5) 2-Succinylbenzoate => 2-Succinylbenzoyl-CoA. ATP + 2-Succinylbenzoate + CoA <=> AMP + Diphosphate + 2-Succinylbenzoyl-CoA (R04030, EC 6.2.1.26). Catalysed by o-succinylbenzoate---CoA ligase: Murru_2980.
6) 2-Succinylbenzoyl-CoA => 1,4-Dihydroxy-2-naphthoyl-CoA. 2-Succinylbenzoyl-CoA <=> 1,4-Dihydroxy-2-naphthoyl-CoA + H2O (R07263, EC 4.1.3.36). Catalysed by naphthoate synthase: Murru_0055.
7) 1,4-Dihydroxy-2-naphthoyl-CoA => 1,4-Dihydroxy-2-naphthoate. 1,4-Dihydroxy-2-naphthoyl-CoA + H2O <=> 1,4-Dihydroxy-2-naphthoate + CoA (R07262, EC 3.1.2.28). Catalysed by 1,4-dihydroxy-2-naphthoyl-CoA hydrolase: Murru_2969.
8) 1,4-Dihydroxy-2-naphthoate + all-trans-Polyprenyl diphosphate => Demethylmenaquinol. all-trans-Polyprenyl diphosphate + 1,4-Dihydroxy-2-naphthoate <=> Demethylmenaquinol + Diphosphate + CO2 (R10757, EC 2.5.1.74). Catalysed by 1,4-dihydroxy-2-naphthoate polyprenyltransferase: Murru_2975.
9) Demethylmenaquinol => Menaquinol. Demethylmenaquinol + S-Adenosyl-L-methionine <=> Menaquinol + S-Adenosyl-L-homocysteine (R09736, EC 2.1.1.163). Catalysed by demethylmenaquinone methyltransferase / 2-methoxy-6-polyprenyl-1,4-benzoquinol methylase: Murru_2044.

[Siroheme biosynthesis, glutamyl-tRNA => siroheme (module M00846, partly present)]
1) L-Glutamyl-tRNA(Glu) => (S)-4-Amino-5-oxopentanoate. Reaction R04109 (Murru_1491), as in step 2 of module M00121.
2) (S)-4-Amino-5-oxopentanoate => 5-Aminolevulinate. Reaction R02272 (Murru_0800), as in step 3 of module M00121.
3) 5-Aminolevulinate => Porphobilinogen. Reaction R00036 (Murru_1482), as in step 4 of module M00121.
4) Porphobilinogen => Hydroxymethylbilane. Reaction R00084 (Murru_1490), as in step 5 of module M00121.
5) Hydroxymethylbilane => Uroporphyrinogen III. Reaction R03165 (Murru_0997, Murru_1489), as in step 6 of module M00121.
6) Uroporphyrinogen III => Precorrin 2. 2 S-Adenosyl-L-methionine + Uroporphyrinogen III <=> 2 S-Adenosyl-L-homocysteine + Precorrin 2 (R03194, EC 2.1.1.107). Catalysed by uroporphyrin-III C-methyltransferase: Murru_1962, Murru_2740.
7) Precorrin 2 => Sirohydrochlorin. Precorrin 2 + NAD+ <=> Sirohydrochlorin + NADH + H+ (R03947, EC 1.3.1.76). Catalysed by precorrin-2 dehydrogenase: Murru_1681.
8) Sirohydrochlorin => Siroheme. Reaction R02864. No gene is listed for this step.

[NAD biosynthesis, tryptophan => quinolinate => NAD (module M00912, partly present)]
1) L-Tryptophan => L-Formylkynurenine. L-Tryptophan + Oxygen <=> L-Formylkynurenine (R00678, EC 1.13.11.11). Catalysed by tryptophan 2,3-dioxygenase: Murru_1114, Murru_2636.
2) L-Formylkynurenine => L-Kynurenine. Reaction R01959. No gene is listed for this step.
3) L-Kynurenine => 3-Hydroxy-L-kynurenine. L-Kynurenine + Oxygen + NADPH + H+ <=> 3-Hydroxy-L-kynurenine + NADP+ + H2O (R01960, EC 1.14.13.9). Catalysed by kynurenine 3-monooxygenase: Murru_2090.
4) 3-Hydroxy-L-kynurenine => 3-Hydroxyanthranilate. 3-Hydroxy-L-kynurenine + H2O <=> 3-Hydroxyanthranilate + L-Alanine (R02668, EC 3.7.1.3). Catalysed by kynureninase: Murru_2082.
5) 3-Hydroxyanthranilate => 2-Amino-3-carboxymuconate semialdehyde. 3-Hydroxyanthranilate + Oxygen <=> 2-Amino-3-carboxymuconate semialdehyde (R02665, EC 1.13.11.6). Catalysed by 3-hydroxyanthranilate 3,4-dioxygenase: Murru_1165.
6) 2-Amino-3-carboxymuconate semialdehyde => Quinolinate. Quinolinate + H2O <=> 2-Amino-3-carboxymuconate semialdehyde (R04293). Non-enzymatic.
7) Quinolinate => Nicotinate D-ribonucleotide. Nicotinate D-ribonucleotide + Diphosphate + CO2 <=> Quinolinate + 5-Phospho-alpha-D-ribose 1-diphosphate (R03348, EC 2.4.2.19). Catalysed by nicotinate-nucleotide pyrophosphorylase (carboxylating): Murru_0032.
8) Nicotinate D-ribonucleotide => Deamino-NAD+. ATP + Nicotinate D-ribonucleotide <=> Diphosphate + Deamino-NAD+ (R03005, EC 2.7.7.18). Catalysed by nicotinate-nucleotide adenylyltransferase: Murru_1531.
9) Deamino-NAD+ => NAD+. ATP + Deamino-NAD+ + Ammonia <=> AMP + Diphosphate + NAD+ (R00189, EC 6.3.1.5). Catalysed by NAD+ synthase: Murru_2000.

[De novo pyrimidine biosynthesis, glutamine (+ PRPP) => UMP (module M00051, partly present)]
1) L-Glutamine => Carbamoyl phosphate. 2 ATP + L-Glutamine + HCO3- + H2O <=> 2 ADP + Orthophosphate + L-Glutamate + Carbamoyl phosphate (R00575, EC 6.3.5.5). Catalysed by carbamoyl-phosphate synthase large subunit: Murru_0059; carbamoyl-phosphate synthase small subunit: Murru_0652.
2) Carbamoyl phosphate => N-Carbamoyl-L-aspartate. Carbamoyl phosphate + L-Aspartate <=> Orthophosphate + N-Carbamoyl-L-aspartate (R01397, EC 2.1.3.2). Catalysed by aspartate carbamoyltransferase catalytic subunit: Murru_2415.
3) N-Carbamoyl-L-aspartate => (S)-Dihydroorotate. (S)-Dihydroorotate + H2O <=> N-Carbamoyl-L-aspartate (R01993, EC 3.5.2.3). Catalysed by dihydroorotase: Murru_0993, Murru_3038.
4) (S)-Dihydroorotate => Orotate. (S)-Dihydroorotate + Quinone <=> Orotate + Hydroquinone (R01868, EC 1.3.5.2). Catalysed by dihydroorotate dehydrogenase: Murru_0363.
5) Orotate + 5-Phospho-alpha-D-ribose 1-diphosphate => Orotidine 5'-phosphate. Orotidine 5'-phosphate + Diphosphate <=> Orotate + 5-Phospho-alpha-D-ribose 1-diphosphate (R01870, EC 2.4.2.10). Catalysed by orotate phosphoribosyltransferase: Murru_2119.
6) Orotidine 5'-phosphate => UMP. Orotidine 5'-phosphate <=> UMP + CO2 (R00965, EC 4.1.1.23). Catalysed by orotidine-5'-phosphate decarboxylase: Murru_0404.

[Pimeloyl-ACP biosynthesis, BioC-BioH pathway, malonyl-ACP => pimeloyl-ACP (module M00572, partly present)]
1) Malonyl-[acyl-carrier protein] => Malonyl-[acp] methyl ester. Reaction R09543. No gene is listed for this step.
2) Malonyl-[acp] methyl ester => 3-Ketoglutaryl-[acp] methyl ester. Malonyl-[acp] methyl ester + Malonyl-[acyl-carrier protein] <=> 3-Ketoglutaryl-[acp] methyl ester + CO2 + Acyl-carrier protein (R10115, EC 2.3.1.179). Catalysed by 3-oxoacyl-[acyl-carrier-protein] synthase II: Murru_1207.
3) 3-Ketoglutaryl-[acp] methyl ester => 3-Hydroxyglutaryl-[acp] methyl ester. 3-Ketoglutaryl-[acp] methyl ester + NADPH + H+ <=> 3-Hydroxyglutaryl-[acp] methyl ester + NADP+ (R10116, EC 1.1.1.100). Catalysed by 3-oxoacyl-[acyl-carrier protein] reductase: Murru_0702, Murru_1565, Murru_2949, Murru_3109.
4) 3-Hydroxyglutaryl-[acp] methyl ester => Enoylglutaryl-[acp] methyl ester. Reaction R10117. No gene is listed for this step.
5) Enoylglutaryl-[acp] methyl ester => Glutaryl-[acp] methyl ester. Enoylglutaryl-[acp] methyl ester + NADPH + H+ <=> Glutaryl-[acp] methyl ester + NADP+ (R10118, EC 1.3.1.10). Catalysed by enoyl-[acyl-carrier protein] reductase I: Murru_3458.
6) Glutaryl-[acp] methyl ester => 3-Ketopimeloyl-[acp] methyl ester. Glutaryl-[acp] methyl ester + Malonyl-[acyl-carrier protein] <=> 3-Ketopimeloyl-[acp] methyl ester + CO2 + Acyl-carrier protein (R10119, EC 2.3.1.179). Catalysed by 3-oxoacyl-[acyl-carrier-protein] synthase II: Murru_1207.
7) 3-Ketopimeloyl-[acp] methyl ester => 3-Hydroxypimeloyl-[acp] methyl ester. 3-Ketopimeloyl-[acp] methyl ester + NADPH + H+ <=> 3-Hydroxypimeloyl-[acp] methyl ester + NADP+ (R10120, EC 1.1.1.100). Catalysed by 3-oxoacyl-[acyl-carrier protein] reductase: Murru_0702, Murru_1565, Murru_2949, Murru_3109.
8) 3-Hydroxypimeloyl-[acp] methyl ester => Enoylpimeloyl-[acp] methyl ester. Reaction R10121. No gene is listed for this step.
9) Enoylpimeloyl-[acp] methyl ester => Pimeloyl-[acyl-carrier protein] methyl ester. Enoylpimeloyl-[acp] methyl ester + NADPH + H+ <=> Pimeloyl-[acyl-carrier protein] methyl ester + NADP+ (R10122, EC 1.3.1.10). Catalysed by enoyl-[acyl-carrier protein] reductase I: Murru_3458.
10) Pimeloyl-[acyl-carrier protein] methyl ester => Pimeloyl-[acyl-carrier protein]. Reaction R09725. No gene is listed for this step.

[Thiamine biosynthesis, archaea, AIR (+ NAD+) => TMP/TPP (module M00896, partly present)]
1) Glycine + NAD+ => ADP-5-ethyl-4-methylthiazole-2-carboxylate. Reaction R12026. No gene is listed for this step.
2) ADP-5-ethyl-4-methylthiazole-2-carboxylate => 2-(2-Carboxy-4-methylthiazol-5-yl)ethyl phosphate. Reaction R10711. No gene is listed for this step.
3) New starting compound: Aminoimidazole ribotide => 4-Amino-2-methyl-5-(phosphooxymethyl)pyrimidine. Reaction R03472. No gene is listed for this step.
4) 4-Amino-2-methyl-5-(phosphooxymethyl)pyrimidine => 4-Amino-5-hydroxymethyl-2-methylpyrimidine diphosphate. ATP + 4-Amino-2-methyl-5-(phosphooxymethyl)pyrimidine <=> ADP + 4-Amino-5-hydroxymethyl-2-methylpyrimidine diphosphate (R04509, EC 2.7.4.7). Catalysed by hydroxymethylpyrimidine/phosphomethylpyrimidine kinase: Murru_2594.
5) 4-Amino-5-hydroxymethyl-2-methylpyrimidine diphosphate + 2-(2-Carboxy-4-methylthiazol-5-yl)ethyl phosphate => Thiamin monophosphate. 4-Amino-5-hydroxymethyl-2-methylpyrimidine diphosphate + 2-(2-Carboxy-4-methylthiazol-5-yl)ethyl phosphate <=> Thiamin monophosphate + Diphosphate + CO2 (R10712, EC 2.5.1.3). Catalysed by thiamine-phosphate pyrophosphorylase: Murru_2595.
6) Thiamin monophosphate => Thiamin diphosphate. ATP + Thiamin monophosphate <=> ADP + Thiamin diphosphate (R00617, EC 2.7.4.16). Catalysed by thiamine-monophosphate kinase: Murru_1458.

[Further reactions]
2-Methoxy-6-all-trans-polyprenyl-1,4-benzoquinol => 5-Methoxy-2-methyl-3-(all-trans-polyprenyl)benzene-1,4-diol. S-Adenosyl-L-methionine + 2-Methoxy-6-all-trans-polyprenyl-1,4-benzoquinol <=> S-Adenosyl-L-homocysteine + 5-Methoxy-2-methyl-3-(all-trans-polyprenyl)benzene-1,4-diol (R09737, EC 2.1.1.201). Catalysed by demethylmenaquinone methyltransferase / 2-methoxy-6-polyprenyl-1,4-benzoquinol methylase: Murru_2044.
Cob(II)yrinate a,c diamide => Adenosyl cobyrinate a,c diamide. 2 ATP + 2 Cob(II)yrinate a,c diamide + [Reduced NADPH---hemoprotein reductase] <=> 2 Triphosphate + 2 Adenosyl cobyrinate a,c diamide + [Oxidized NADPH---hemoprotein reductase] (R12184, EC 2.5.1.17). Catalysed by cob(I)alamin adenosyltransferase: Murru_0311.
Coproporphyrin III => Fe-coproporphyrin III. Fe-coproporphyrin III + 2 H+ <=> Coproporphyrin III + Fe2+ (R11329, EC 4.99.1.9). Catalysed by protoporphyrin/coproporphyrin ferrochelatase: Murru_1496.
D-Fructose 6-phosphate => D-Mannose 6-phosphate. D-Mannose 6-phosphate <=> D-Fructose 6-phosphate (R00772, EC 5.3.1.8). Catalysed by mannose-6-phosphate isomerase: Murru_2178.
UDP-glucose => UDP-glucuronate. UDP-glucose + H2O + 2 NAD+ <=> UDP-glucuronate + 2 NADH + 2 H+ (R00286, EC 1.1.1.22). Catalysed by UDPglucose 6-dehydrogenase: Murru_2325.
L-Gulonate => L-Gulono-1,4-lactone. L-Gulono-1,4-lactone + H2O <=> L-Gulonate (R02933, EC 3.1.1.17). Catalysed by gluconolactonase: Murru_3161.
2-Oxo-3-hydroxy-4-phosphobutanoate <=> O-Phospho-4-hydroxy-L-threonine. O-Phospho-4-hydroxy-L-threonine + 2-Oxoglutarate <=> 2-Oxo-3-hydroxy-4-phosphobutanoate + L-Glutamate (R05085, EC 2.6.1.52). Catalysed by phosphoserine aminotransferase: Murru_3069.
3-Amino-2-oxopropyl phosphate => Pyridoxine phosphate. 3-Amino-2-oxopropyl phosphate + 1-Deoxy-D-xylulose 5-phosphate <=> Pyridoxine phosphate + Orthophosphate + 2 H2O (R05838, EC 2.6.99.2). Catalysed by pyridoxine 5-phosphate synthase: Murru_1921.
Pyridoxine phosphate => Pyridoxal phosphate. Pyridoxine phosphate + Oxygen <=> Hydrogen peroxide + Pyridoxal phosphate (R00278, EC 1.4.3.5). Catalysed by pyridoxamine 5'-phosphate oxidase: Murru_2418.
Pimeloyl-[acyl-carrier protein] => 8-Amino-7-oxononanoate. Pimeloyl-[acyl-carrier protein] + L-Alanine <=> 8-Amino-7-oxononanoate + Acyl-carrier protein + CO2 (R10124, EC 2.3.1.47). Catalysed by 8-amino-7-oxononanoate synthase: Murru_0154.
Pimeloyl-CoA => 8-Amino-7-oxononanoate. Pimeloyl-CoA + L-Alanine <=> 8-Amino-7-oxononanoate + CoA + CO2 (R03210, EC 2.3.1.47). Catalysed by 8-amino-7-oxononanoate synthase: Murru_0154.
L-Aspartate => Iminoaspartate. L-Aspartate + Oxygen <=> Iminoaspartate + Hydrogen peroxide (R00481, EC 1.4.3.16). Catalysed by L-aspartate oxidase: Murru_2907.
(8S)-3',8-Cyclo-7,8-dihydroguanosine 5'-triphosphate => Precursor Z. (8S)-3',8-Cyclo-7,8-dihydroguanosine 5'-triphosphate + H2O <=> Precursor Z + Diphosphate (R11372, EC 4.6.1.17). Catalysed by cyclic pyranopterin monophosphate synthase: Murru_3379.
Precursor Z => Molybdopterin. Precursor Z + 2 Thiocarboxy-[sulfur-carrier protein] <=> Molybdopterin + 2 Sulfur-carrier protein (R09395, EC 2.8.1.12). Catalysed by molybdopterin synthase catalytic subunit: Murru_3380.
Adenylated molybdopterin => Molybdoenzyme molybdenum cofactor. Adenylated molybdopterin + Molybdate <=> Molybdoenzyme molybdenum cofactor + AMP + H2O (R09735, EC 2.10.1.1). Catalysed by molybdopterin molybdotransferase: Murru_3377.
3-Aminopropanal => beta-Alanine. 3-Aminopropanal + NAD+ + H2O <=> beta-Alanine + NADH + H+ (R00904, EC 1.2.1.3). Catalysed by aldehyde dehydrogenase (NAD+): Murru_3186.
Chorismate => 4-Amino-4-deoxychorismate. Chorismate + L-Glutamine <=> 4-Amino-4-deoxychorismate + L-Glutamate (R01716, EC 2.6.1.85). Catalysed by para-aminobenzoate synthetase component I: Murru_3266.
Phylloquinone => Phylloquinol. Phylloquinone + NADH + H+ <=> Phylloquinol + NAD+ (R03816, EC 1.6.5.2). Catalysed by NAD(P)H dehydrogenase (quinone): Murru_2882.
Heme => Heme O. Heme + H2O + trans,trans-Farnesyl diphosphate <=> Heme O + Diphosphate (R07411, EC 2.5.1.141). Catalysed by heme o synthase: Murru_1872.
GTP => 7,8-Dihydroneopterin 3'-triphosphate. GTP + H2O <=> 7,8-Dihydroneopterin 3'-triphosphate + Formate (R00424, EC 3.5.4.16). Catalysed by GTP cyclohydrolase IA: Murru_0492, Murru_2647, Murru_3061.
7,8-Dihydroneopterin 3'-triphosphate => 6-Pyruvoyltetrahydropterin. 7,8-Dihydroneopterin 3'-triphosphate <=> 6-Pyruvoyltetrahydropterin + Triphosphate (R04286, EC 4.2.3.12). Catalysed by 6-pyruvoyltetrahydropterin/6-carboxytetrahydropterin synthase: Murru_0741, Murru_2177, Murru_2904.
4-Methyl-5-(2-phosphooxyethyl)thiazole + 4-Amino-5-hydroxymethyl-2-methylpyrimidine diphosphate => Thiamin monophosphate. 4-Amino-5-hydroxymethyl-2-methylpyrimidine diphosphate + 4-Methyl-5-(2-phosphooxyethyl)thiazole <=> Diphosphate + Thiamin monophosphate (R03223, EC 2.5.1.3). Catalysed by thiamine-phosphate pyrophosphorylase: Murru_2595.
Menaquinone => Menaquinol. Menaquinone + H+ + NADH <=> Menaquinol + NAD+ (R02964, EC 1.6.5.2). Catalysed by NAD(P)H dehydrogenase (quinone): Murru_2882.
NAD+ => NADP+. ATP + NAD+ <=> ADP + NADP+ (R00104, EC 2.7.1.23). Catalysed by NAD+ kinase: Murru_1923.
Dihydrofolate <=> Folate. Dihydrofolate + NAD+ <=> Folate + NADH + H+ (R02235, EC 1.5.1.3). Catalysed by dihydrofolate reductase: Murru_1930.
Folate => Tetrahydrofolate. Tetrahydrofolate + 2 NAD+ <=> Folate + 2 NADH + 2 H+ (R00937, EC 1.5.1.3). Catalysed by dihydrofolate reductase: Murru_1930.
Tetrahydrofolate <=> THF-L-glutamate. ATP + Tetrahydrofolate + L-Glutamate <=> ADP + Orthophosphate + THF-L-glutamate (R00942, EC 6.3.2.17). Catalysed by dihydrofolate synthase / folylpolyglutamate synthase: Murru_0754.
Folate => Tetrahydrofolate. Tetrahydrofolate + 2 NADP+ <=> Folate + 2 NADPH + 2 H+ (R00940, EC 1.5.1.3). Catalysed by dihydrofolate reductase: Murru_1930.
Dihydrofolate <=> Folate. Dihydrofolate + NADP+ <=> Folate + NADPH + H+ (R02236, EC 1.5.1.3). Catalysed by dihydrofolate reductase: Murru_1930.
UDP-glucuronate <=> UDP-D-galacturonate (R01385, EC 5.1.3.6). Catalysed by UDP-glucuronate 4-epimerase: Murru_2323.
Thiamine => 5-(2-Hydroxyethyl)-4-methylthiazole + 4-Amino-5-hydroxymethyl-2-methylpyrimidine. Thiamine + H2O <=> 4-Amino-5-hydroxymethyl-2-methylpyrimidine + 5-(2-Hydroxyethyl)-4-methylthiazole + H+ (R02133, EC 3.5.99.2). Catalysed by thiaminase (transcriptional activator TenA): Murru_2593.
4-Amino-5-hydroxymethyl-2-methylpyrimidine => 4-Amino-2-methyl-5-(phosphooxymethyl)pyrimidine. ATP + 4-Amino-5-hydroxymethyl-2-methylpyrimidine <=> ADP + 4-Amino-2-methyl-5-(phosphooxymethyl)pyrimidine (R03471, EC 2.7.1.49). Catalysed by hydroxymethylpyrimidine/phosphomethylpyrimidine kinase: Murru_2594.
5-(2-Hydroxyethyl)-4-methylthiazole => 4-Methyl-5-(2-phosphooxyethyl)thiazole. ATP + 5-(2-Hydroxyethyl)-4-methylthiazole <=> ADP + 4-Methyl-5-(2-phosphooxyethyl)thiazole (R04448, EC 2.7.1.50). Catalysed by hydroxyethylthiazole kinase: Murru_2596.
Enzyme N6-(dihydrolipoyl)lysine <=> Enzyme N6-(lipoyl)lysine. Enzyme N6-(dihydrolipoyl)lysine + NAD+ <=> Enzyme N6-(lipoyl)lysine + NADH + H+ (R07618, EC 1.8.1.4). Catalysed by dihydrolipoyl dehydrogenase: Murru_2392, Murru_3269.
L-Methionine => S-Adenosyl-L-methionine. Orthophosphate + Diphosphate + S-Adenosyl-L-methionine <=> ATP + L-Methionine + H2O (R00177, EC 2.5.1.6). Catalysed by S-adenosylmethionine synthetase: Murru_1950.
Cob(I)alamin => Cobamide coenzyme. ATP + Cob(I)alamin <=> Triphosphate + Cobamide coenzyme (R01492, EC 2.5.1.17). Catalysed by cob(I)alamin adenosyltransferase: Murru_0311.
3-(4-Hydroxyphenyl)pyruvate => Homogentisate. 3-(4-Hydroxyphenyl)pyruvate + Oxygen <=> Homogentisate + CO2 (R02521, EC 1.13.11.27). Catalysed by 4-hydroxyphenylpyruvate dioxygenase: Murru_1828.
L-Cysteine => [Enzyme]-S-sulfanylcysteine. [Enzyme]-cysteine + L-Cysteine <=> [Enzyme]-S-sulfanylcysteine + L-Alanine (R07460, EC 2.8.1.7). Catalysed by cysteine desulfurase: Murru_0295, Murru_3385.
7,8-Dihydrobiopterin => Tetrahydrobiopterin. Tetrahydrobiopterin + NADP+ <=> 7,8-Dihydrobiopterin + NADPH + H+ (R11765, EC 1.5.1.3). Catalysed by dihydrofolate reductase: Murru_1930.
THF-polyglutamate <=> THF-polyglutamate. ATP + THF-polyglutamate(n) + L-Glutamate <=> ADP + Orthophosphate + THF-polyglutamate(n+1) (R04241, EC 6.3.2.17). Catalysed by dihydrofolate synthase / folylpolyglutamate synthase: Murru_0754.

[Modules complete in this genome]
Adenine ribonucleotide biosynthesis, IMP => ADP,ATP (M00049)
Pyrimidine ribonucleotide biosynthesis, UMP => UDP/UTP,CDP/CTP (M00052)
C1-unit interconversion, prokaryotes (M00140)
Pantothenate biosynthesis, valine/L-aspartate => pantothenate (M00119)
Coenzyme A biosynthesis, pantothenate => CoA (M00120)
Heme biosynthesis, plants and bacteria, glutamate => heme (M00121)
Lipoic acid biosynthesis, plants and bacteria, octanoyl-ACP => dihydrolipoyl-E2/H (M00881)
